One subsystem of gapfilled_cpd00149_c0 (C-CoMP-STC/GEM-mit1002), a genome-scale metabolic model of an organism or community that the file does not name: 6 reactions and 5 genes.
The model file names no subsystems; reactions are grouped by the subsystem or pathway that their identifiers have in BiGG, VMH, KEGG or MetaCyc, so a group may be only a fragment of its pathway.

- H+ + H2CO3 <=> H2O + CO2 in the cytosol. carbonate hydro-lyase (carbon-dioxide-forming) (EC 4.2.1.1), encoded by 1093.
- H+ + H2CO3 + Cyanate <=> CO2 + Carbamate in the cytosol. Cyanate C-N-lyase (EC 4.2.1.104), encoded by 1465.
- 2 H+ + Carbamate => CO2 + NH3 in the cytosol. carbamate hydro-lyase (EC 3.5.1.110, 4.2.1.104), no gene assigned.
- 2 H2O + NH3 + 6 Oxidizedferredoxin <=> 7 H+ + Nitrite + 6 Reducedferredoxin in the cytosol. Ammonia:ferredoxin oxidoreductase (EC 1.7.7.1), no gene assigned.
- 3 NADH + 5 H+ + Nitrite => 2 H2O + 3 NAD + NH3 in the cytosol. ammonium-hydroxide:NADP+ oxidoreductase (EC 1.6.6.-, 1.7.1.15, 1.7.1.4), encoded by 681 and 679 and 680.
- 3 NADPH + 5 H+ + Nitrite => 2 H2O + 3 NADP + NH3 in the cytosol. Nitrite reductase (NAD(P)H) (EC 1.7.1.4), encoded by 679 or 680.

Genes: 681, 679, 680, 1093, 1465

Subsystem: Nitrogen metabolism